AGORA2 Erysipelotrichaceae bacterium 5 2 54FAA: Vitamin B12 metabolism
Organism: Erysipelotrichaceae bacterium 5 2 54FAA
5 reactions and 2 genes.

1. Cobinamide adenyltransferase (CBIAT), EC 2.5.1.17
   ATP + Cobinamide + H+ ⇌ Adenosyl cobinamide + triphosphate(5-)  (cytosol)
   Genes: 552396.3.peg.2616

2. cob(I)alamin adenosyltransferase (CBLAT), EC 2.5.1.17
   ATP + Cob(I)alamin + H+ ⇌ Adenosylcobalamin + triphosphate(5-)  (cytosol)
   Genes: 552396.3.peg.2616

3. cob(I)yrinic acid a,c-diamide adenosyltransferase (CYRDAAT), EC 2.5.1.17
   ATP + Cob(I)yrinate a,c diamide + H+ → Adenosyl cobyrinate diamide + triphosphate(5-)  (cytosol)
   Genes: 552396.3.peg.2616

4. uroporphyrinogen methyltransferase (UPP3MT), EC 2.1.1.107
   2 S-Adenosyl-L-methionine + Uroporphyrinogen III → 2 S-Adenosyl-L-homocysteine + dihydrosirohydrochlorin + H+  (cytosol)
   Genes: 552396.3.peg.2660

5. sirohydrochlorin dehydrogenase (NAD) (SHCHD2), EC 1.3.1.76, 2.1.1.107
   dihydrosirohydrochlorin + NAD+ → H+ + NADH + sirohydrochlorin  (cytosol)
   Genes: 552396.3.peg.2660

Genes: 552396.3.peg.2616, 552396.3.peg.2660